# Cardiolipin Biosynthesis CL(22:6(4Z,7Z,10Z,13Z,16Z,19Z)/18:4(6Z,9Z,12Z,15Z)/18:1(9Z)/18:0) (SMP0327601)

Organism: Mus musculus
Category: Metabolite Pathway / Metabolic

## Description
Cardiolipin (CL) is an important component of the inner mitochondrial membrane where it constitutes about 20% of the total lipid composition. It is essential for the optimal function of numerous enzymes that are involved in mitochondrial energy metabolism (Wikipedia). Cardiolipin biosynthesis occurs mainly in the mitochondria, but there also exists an alternative synthesis route for CDP-diacylglycerol that takes place in the endoplasmic reticulum. This second route may supplement this pathway. All membrane-localized enzymes are coloured dark green in the image. First, dihydroxyacetone phosphate (or glycerone phosphate) from glycolysis is used by the cytosolic enzyme glycerol-3-phosphate dehydrogenase [NAD(+)] to synthesize sn-glycerol 3-phosphate. Second, the mitochondrial outer membrane enzyme glycerol-3-phosphate acyltransferase esterifies an acyl-group to the sn-1 position of sn-glycerol 3-phosphate to form 1-acyl-sn-glycerol 3-phosphate (lysophosphatidic acid or LPA). Third, the enzyme 1-acyl-sn-glycerol-3-phosphate acyltransferase converts LPA into phosphatidic acid (PA or 1,2-diacyl-sn-glycerol 3-phosphate) by esterifying an acyl-group to the sn-2 position of the glycerol backbone. PA is then transferred to the inner mitochondrial membrane to continue cardiolipin synthesis. Fourth, magnesium-dependent phosphatidate cytidylyltransferase catalyzes the conversion of PA into CDP-diacylglycerol. Fifth, CDP-diacylglycerol--glycerol-3-phosphate 3-phosphatidyltransferase synthesizes phosphatidylglycerophosphate (PGP). Sixth, phosphatidylglycerophosphatase and protein-tyrosine phosphatase dephosphorylates PGP to form phosphatidylglycerol (PG). Last, cardiolipin synthase catalyzes the synthesis of cardiolipin by transferring a phosphatidyl group from a second CDP-diacylglycerol to PG. It requires a divalent metal cation cofactor.

## Proteins
Glycerol-3-phosphate dehydrogenase [NAD(+)], cytoplasmic (Gpd1, P13707); Glycerol-3-phosphate dehydrogenase [NAD(+)], cytoplasmic (Gpd1, Q5DTS5); 1-Acyl-sn-glycerol-3-phosphate acyltransferase epsilon (Agpat5, Q9D1E8); 1-acyl-sn-glycerol-3-phosphate acyltransferase epsilon (Agpat5, Q8CGN6); Phosphatidate cytidylyltransferase 2 (Cds2, Q99L43); Phosphatidate cytidylyltransferase 2 (Cds2, Q6NSU1); CDP-diacylglycerol--glycerol-3-phosphate 3-phosphatidyltransferase, mitochondrial (Pgs1, Q8BHF7); CDP-diacylglycerol--glycerol-3-phosphate 3-phosphatidyltransferase, mitochondrial (Pgs1, Q8R4R7); Phosphatidylglycerophosphatase and protein-tyrosine phosphatase 1 (Ptpmt1, Q66GT5); Phosphatidylglycerophosphatase and protein-tyrosine phosphatase 1 (Ptpmt1, Q9D622); Glycerol-3-phosphate acyltransferase; Cardiolipin synthase

## Genes in the diagram
Gpam, Crls1

## Metabolites
CDP-DG(18:1(9Z)/18:0); Coenzyme A; Cytidine monophosphate; Cytidine triphosphate; Dihydroxyacetone phosphate; Docosahexaenoyl-CoA; Glycerol 3-phosphate; Hydrogen Ion; LysoPA(22:6(4Z,7Z,10Z,13Z,16Z,19Z)/0:0); NAD; NADH; PA(22:6(4Z,7Z,10Z,13Z,16Z,19Z)/18:4(6Z,9Z,12Z,15Z)); PG(16:0/16:0); Phosphate; Pyrophosphate; Stearidonoyl-CoA; Water

## Reactions among these elements
1. Dihydroxyacetone phosphate + NADH => Glycerol 3-phosphate + NAD; catalysed by Glycerol-3-phosphate dehydrogenase [NAD(+)], cytoplasmic (Gpd1)
2. Docosahexaenoyl-CoA + Glycerol 3-phosphate => Coenzyme A + LysoPA(22:6(4Z,7Z,10Z,13Z,16Z,19Z)/0:0); catalysed by Glycerol-3-phosphate acyltransferase (Gpam)

## References
PMID 3027100, PMID 3755721, PMID 3015943, PMID 1721057, PMID 16682971, PMID 16141072